Methane metabolism in Chlamydia psittaci M56
Subsystem of Path2Models BMID000000142469, a genome-scale metabolic model of Chlamydia psittaci M56. It holds 12 reactions and 12 genes.
The model assigns no subsystems; reactions are grouped by the KEGG pathway of their KEGG reaction, so a group may be only a fragment of its pathway. Arrows are two-way because the pipeline did not curate directions.

1. D-fructose-1,6-bisphosphate D-glyceraldehyde-3-phosphate-lyase (glycerone-phosphate-forming) (MNXR2184_i), EC 4.1.2.13
   D-fructofuranose 1,6-bisphosphate(4-) ⇌ D-glyceraldehyde 3-phosphate + glycerone phosphate  (intracellular)
   Genes: B602_0543

2. 2-Phospho-D-glycerate 2,3-phosphomutase (MNXR4195_i), EC 5.4.2.1, 5.4.2.4
   3-phospho-D-glycerate ⇌ 2-phospho-D-glycerate  (intracellular)
   Genes: B602_0971

3. 2-phospho-D-glycerate hydro-lyase (phosphoenolpyruvate-forming) (MNXR1898_i), EC 4.2.1.11
   H2O + phosphoenolpyruvate ⇌ 2-phospho-D-glycerate  (intracellular)
   Genes: B602_1036

4. ATP:D-fructose-6-phosphate 1-phosphotransferase (MNXR39694_i), EC 2.7.1.11
   H(+) + D-fructofuranose 1,6-bisphosphate(4-) + ADP ⇌ ATP + beta-D-fructofuranose 6-phosphate(2-)  (intracellular)
   Genes: B602_0654

5. D-Fructose-1,6-bisphosphate 1-phosphohydrolase (MNXR39683_i), EC 3.1.3.11
   H2O + D-fructofuranose 1,6-bisphosphate(4-) ⇌ beta-D-fructofuranose 6-phosphate(2-) + phosphate  (intracellular)
   Genes: B602_0654

6. (S)-malate:NAD+ oxidoreductase (MNXR3464_i), EC 1.1.1.299, 1.1.1.37, 1.1.1.38
   H(+) + NADH(2-) + oxaloacetate ⇌ NAD(+) + (S)-malate  (intracellular)
   Genes: B602_0786

7. phosphate:oxaloacetate carboxy-lyase (adding phosphate;phosphoenolpyruvate-forming) (MNXR4381_i), EC 4.1.1.31
   H(+) + oxaloacetate + phosphate ⇌ CO(2) + H2O + phosphoenolpyruvate  (intracellular)
   Genes: B602_0985

8. pyruvate:ferredoxin 2-oxidoreductase (CoA-acetylating) (MNXR56605_i), EC 1.2.7.-, 1.2.7.1
   H(+) + CO(2) + reduced ferredoxin + acetyl-CoA(4-) ⇌ CoA + oxidized ferredoxin + pyruvate  (intracellular)
   Genes: B602_0519 or B602_0520 or B602_0521 or B602_1004

9. ATP:pyruvate,water phosphotransferase (MNXR4414_i), EC 2.7.9.2
   H2O + pyruvate + ATP ⇌ 2 H(+) + AMP + phosphoenolpyruvate + phosphate  (intracellular)
   Genes: B602_0726

10. 5,10-Methylenetetrahydrofolate:glycine hydroxymethyltransferase (MNXR2619_i), EC 2.1.2.1
   (6R)-5,10-methylenetetrahydrofolate + H2O + glycine ⇌ L-serine + (6S)-5,6,7,8-tetrahydrofolate  (intracellular)
   Genes: B602_0253

11. 5,10-methylenetetrahydromethanopterin:glycine hydroxymethyltransferase (MNXR18595_i), EC 2.1.2.-, 2.1.2.1
   H2O + glycine + 5,10-methylenetetrahydromethanopterin(3-) ⇌ L-serine + 5,6,7,8-tetrahydromethanopterin(3-)  (intracellular)
   Genes: B602_0253

12. L-Serine:glyoxylate aminotransferase (MNXR5465_i), EC 2.6.1.45
   L-serine + glyoxylate ⇌ glycine + 3-hydroxypyruvate  (intracellular)
   Genes: B602_0253

Genes: B602_0543, B602_1036, B602_0971, B602_0654, B602_0786, B602_0253, B602_0519, B602_0520, B602_0521, B602_1004, B602_0985, B602_0726